3,8-divinyl-chlorophyllide a biosynthesis III (aerobic, light independent) in an organism or community that the file does not name
Subsystem of output_orthofinder_from_UTI89 (PaulineGHG/aucomana), a genome-scale metabolic model of an organism or community that the file does not name. It holds 5 reactions and 8 genes.

- uroporphyrinogen-III + 4 H+ -> coproporphyrinogen III + 4 CO2 in the cytosol. uroporphyrinogen decarboxylase, encoded by ECIAI1_4212.
- coproporphyrinogen III + 2 H+ + dioxygen -> protoporphyrinogen IX + 2 CO2 + 2 H2O in the cytosol. coproporphyrinogen III oxidase, aerobic, encoded by (ECIAI1_4066) or (ECIAI1_2493) or (ECIAI1_3088).
- protoporphyrinogen IX + 3 dioxygen -> protoporphyrin IX + 3 hydrogen peroxide in the cytosol. protoporphyrinogen oxidase, encoded by ECIAI1_4043.
- ATP + protoporphyrin IX + Mg2+ + H2O -> 3 H+ + Mg-protoporphyrin + phosphate + ADP in the cytosol. hypothetical protein YfbK, encoded by (ECIAI1_1328) or (ECIAI1_3953).
- S-adenosyl-L-methionine + Mg-protoporphyrin -> S-adenosyl-L-homocysteine + magnesium-protoporphyrin IX 13-monomethyl ester in the cytosol. S-adenosylmethionine-dependent methyltransferase, encoded by ECIAI1_0962.